One subsystem of SRR9274796.asm1 (Gibbons-Lab/2021_microbiome_course_data), a genome-scale metabolic model of an organism or community that the file does not name: 65 reactions and 12 genes.
The model file names no subsystems; reactions are grouped by the subsystem or pathway that their identifiers have in BiGG, VMH, KEGG or MetaCyc, so a group may be only a fragment of its pathway.

- H2O + Hep 2 enoyl CoA ⇌ 3 Hydroxyheptanoyl CoA in the cytosol. 3 hydroxyacyl CoA dehydratase  3 hydroxyheptanoyl CoA, encoded by k141_17_15.
- 3 Hydroxyheptanoyl CoA + Nicotinamide adenine dinucleotide → 3 oxoheptanoyl CoA + H+ + Nicotinamide adenine dinucleotide - reduced in the cytosol. 3 hydroxyacyl CoA dehydrogenase   3 oxoheptaryl CoA, encoded by k141_17_15.
- H2O + Nona 2 enoyl CoA ⇌ 3 Hydroxynonanoyl CoA in the cytosol. 3 hydroxyacyl CoA dehydratase  3 hydroxynonanoyl CoA, encoded by k141_17_15.
- 3 Hydroxynonanoyl CoA + Nicotinamide adenine dinucleotide → 3 Oxononanoyl CoA + H+ + Nicotinamide adenine dinucleotide - reduced in the cytosol. 3 hydroxyacyl CoA dehydrogenase  3 oxononaryl CoA, encoded by k141_17_15.
- H2O + Phenyl deca 2 enoyl CoA ⇌ 3 Hydroxyphenyldecanoyl CoA in the cytosol. 3 hydroxyacyl CoA dehydratase  3 hydroxyphenyldecanoyl CoA, encoded by k141_17_15.
- 3 Hydroxyphenyldecanoyl CoA + Nicotinamide adenine dinucleotide → 3 Oxophenyldecanoyl CoA + H+ + Nicotinamide adenine dinucleotide - reduced in the cytosol. 3 hydroxyacyl CoA dehydrogenase  3 oxophenydecanoyl CoA, encoded by k141_17_15.
- H2O + Phenyl nona 2 enoyl CoA ⇌ 3 Hydroxyphenylnonanoyl CoA in the cytosol. 3 hydroxyacyl CoA dehydratase  3 hydroxyphenylnonanoyl CoA, encoded by k141_17_15.
- 3 Hydroxyphenylnonanoyl CoA + Nicotinamide adenine dinucleotide → 3 Oxophenylnonanoyl CoA + H+ + Nicotinamide adenine dinucleotide - reduced in the cytosol. 3 hydroxyacyl CoA dehydrogenase  3 oxophenynonanoyl CoA, encoded by k141_17_15.
- H2O + Phenyl octa 2 enoyl CoA ⇌ 3 Hydroxyphenyloctanoyl CoA in the cytosol. 3 hydroxyacyl CoA dehydratase  3 hydroxyphenyloctanoyl CoA, encoded by k141_17_15.
- 3 Hydroxyphenyloctanoyl CoA + Nicotinamide adenine dinucleotide → 3 Oxophenyloctanoyl CoA + H+ + Nicotinamide adenine dinucleotide - reduced in the cytosol. 3 hydroxyacyl CoA dehydrogenase  3 oxophenyoctanoyl CoA, encoded by k141_17_15.
- H2O + Phenyl hepta 2 enoyl CoA ⇌ 3 Hydroxyphenylheptanoyl CoA in the cytosol. 3 hydroxyacyl CoA dehydratase  3 hydroxyphenylheptanoyl CoA, encoded by k141_17_15.
- 3 Hydroxyphenylheptanoyl CoA + Nicotinamide adenine dinucleotide → 3 Oxophenylheptanoyl CoA + H+ + Nicotinamide adenine dinucleotide - reduced in the cytosol. 3 hydroxyacyl CoA dehydrogenase  3 oxophenyheptanoyl CoA, encoded by k141_17_15.
- H2O + Phenyl hexa 2 enoyl CoA ⇌ 3 Hydroxyphenylhexanoyl CoA in the cytosol. 3 hydroxyacyl CoA dehydratase  3 hydroxyphenylhexanoyl CoA, encoded by k141_17_15.
- 3 Hydroxyphenylhexanoyl CoA + Nicotinamide adenine dinucleotide → 3 Oxophenylhexanoyl CoA + H+ + Nicotinamide adenine dinucleotide - reduced in the cytosol. 3 hydroxyacyl CoA dehydrogenase  3 oxophenyhexanoyl CoA, encoded by k141_17_15.
- H2O + Phenyl pent 2 enoyl CoA ⇌ 3 Hydroxyphenylpentanoyl CoA in the cytosol. 3 hydroxyacyl CoA dehydratase  3 hydroxyphenylpentanoyl CoA, encoded by k141_17_15.
- 3 Hydroxyphenylpentanoyl CoA + Nicotinamide adenine dinucleotide → 3 Oxophenylpentanoyl CoA + H+ + Nicotinamide adenine dinucleotide - reduced in the cytosol. 3 hydroxyacyl CoA dehydrogenase  3 oxophenypentanoyl CoA, encoded by k141_17_15.
- H2O + 4 Phenyl but 2 enoyl CoA ⇌ 3 Hydroxyphenylbutanoyl CoA in the cytosol. 3 hydroxyacyl CoA dehydratase  3 hydroxyphenylbutyryl CoA, encoded by k141_17_15.
- 3 Hydroxyphenylbutanoyl CoA + Nicotinamide adenine dinucleotide → 3 Oxophenylbutanoyl CoA + H+ + Nicotinamide adenine dinucleotide - reduced in the cytosol. 3 hydroxyacyl CoA dehydrogenase  3 oxophenybutyryl CoA, encoded by k141_17_15.
- 6 acetylthiohex 2 enoyl CoA + H2O ⇌ 3 Hydroxy 6 acetylthiohexanoyl CoA in the cytosol. 3 hydroxyacyl CoA dehydratase  3 hydroxy 6 acetylthiohexanoyl CoA, encoded by k141_17_15.
- 3 Hydroxy 6 acetylthiohexanoyl CoA + Nicotinamide adenine dinucleotide → 3 Oxo 6 acetylthiohexanoyl CoA + H+ + Nicotinamide adenine dinucleotide - reduced in the cytosol. 3 hydroxyacyl CoA dehydrogenase  3 oxo 6acetylthiohexanoyl CoA, encoded by k141_17_15.
- S 3 hydroxy 7Z tetradecenyl CoA ⇌ H2O + Trans cis tetradeca 2 7 dienoyl CoA in the cytosol. 3 hydroxyacyl CoA dehydratase  3 hydroxy  7Z  tetradecenyl CoA, encoded by k141_17_15.
- Flavin adenine dinucleotide oxidized + Tetradecenoyl-CoA (n-C14:1CoA) ⇌ Flavin adenine dinucleotide reduced + Trans cis tetradeca 2 7 dienoyl CoA in the cytosol. Acyl CoA dehydrogenase  cis tetradec 7 enoyl CoA, no gene assigned.
- S 3 hydroxy 5Z dodedecenyl CoA ⇌ Trans cis dodedeca 2 5 dienoyl CoA + H2O in the cytosol. 3 hydroxyacyl CoA dehydratase  3 hydroxy  5Z  dodedecenyl CoA, encoded by k141_17_15.
- Cis dodedec 5 enoyl CoA + Flavin adenine dinucleotide oxidized + H+ ⇌ Trans cis dodedeca 2 5 dienoyl CoA + Flavin adenine dinucleotide reduced in the cytosol. Acyl CoA dehydrogenase  cis dodedec 5 enoyl CoA  C121d5, no gene assigned.
- 3-hydroxy-(5Z)-dodecenoyl-CoA ⇌ H2O + Trans cis tetradeca 2 5 dienoyl CoA in the cytosol. 3 hydroxyacyl CoA dehydratase  3 hydroxy  5Z  tetradecenyl CoA, encoded by k141_17_15.
- S 3 hydroxy 5Z 8Z tetradecedienyl CoA ⇌ H2O + Trans cis cis tetradec 2 5 8 trienoyl CoA in the cytosol. 3 hydroxyacyl CoA dehydratase  3 hydroxy  5Z 8Z  tetradec dienyl CoA, encoded by k141_17_15.
- S 3 hydroxy 6Z dodedecenyl CoA ⇌ Trans cis dodedec 2 6 dienoyl CoA + H2O in the cytosol. 3 hydroxyacyl CoA dehydratase  3 hydroxy  6Z  dodedecenyl CoA, encoded by k141_17_15.
- 3 Hydroxy 4Z decenoyl CoA ⇌ 2 trans 4 cis decadienoyl CoA + H2O in the cytosol. 3 hydroxyacyl CoA dehydratase  3 hydroxy  4Z  decenyl CoA, encoded by k141_17_15.
- 2 trans 4 cis decadienoyl CoA + H+ + Nicotinamide adenine dinucleotide phosphate - reduced → Trans-Dec-2-enoyl-CoA + Nicotinamide adenine dinucleotide phosphate in the cytosol. 2 4 dienoyl CoA reductase, encoded by k141_51_35.
- 4 cis decenoyl CoA + Flavin adenine dinucleotide oxidized + 2 H+ ⇌ 2 trans 4 cis decadienoyl CoA + Flavin adenine dinucleotide reduced in the cytosol. Acyl CoA dehydrogenase  4 cis decenoyl CoA, no gene assigned.
- H2O + Linoleic coenzyme A → Coenzyme A + H+ + Linoleic acid (all cis C18:2) n-6 in the cytosol. Linoleoyl-CoA hydrolase (18:2(9Z,12Z)) (EC 3.1.2.2), encoded by k141_22_83.
- ATP + Coenzyme A + Tetradecenoate (n-C14:1) → AMP + Diphosphate + Tetradecenoyl-CoA (n-C14:1CoA) in the cytosol. Fatty acid  CoA ligase  tetradecenoate (EC 6.2.1.3), encoded by k141_22_16 or k141_29_26 or k141_45_49 or k141_57_45 or k141_9_18.
- S 3 hydroxy 7Z tetradecenyl CoA + Nicotinamide adenine dinucleotide → 3 oxo 7Z tetradecenyl CoA + H+ + Nicotinamide adenine dinucleotide - reduced in the cytosol. 3 hydroxyacyl CoA dehydrogenase  3 oxo  7Z  tetradecenyl CoA, encoded by k141_17_15.
- 3 oxo 7Z tetradecenyl CoA + Coenzyme A → Acetyl-CoA + Cis dodedec 5 enoyl CoA in the cytosol. Acetyl CoA C acyltransferase  cis dodedec 5 enoyl CoA  C121d5, no gene assigned.
- Acetyl-CoA + 8 H+ + 3 Malonyl CoA + 6 Nicotinamide adenine dinucleotide phosphate - reduced → 3 CO2 + 4 Coenzyme A + 2 H2O + 6 Nicotinamide adenine dinucleotide phosphate + Octanoate (n-C8:0) in the cytosol. Fatty acid synthase  n C80   lumped reaction (EC 2.3.1.85), encoded by k141_21_4 or (k141_21_4 and k141_75_40).
- 3 H+ + Malonyl CoA + 2 Nicotinamide adenine dinucleotide phosphate - reduced + Octanoate (n-C8:0) → CO2 + Coenzyme A + Decanoate (n-C10:0) + H2O + 2 Nicotinamide adenine dinucleotide phosphate in the cytosol. Fatty acid synthase  n C100 (EC 2.3.1.85), encoded by k141_21_4 or (k141_21_4 and k141_75_40).
- Decanoate (n-C10:0) + 3 H+ + Malonyl CoA + 2 Nicotinamide adenine dinucleotide phosphate - reduced → CO2 + Coenzyme A + Dodecanoate (n-C12:0) + H2O + 2 Nicotinamide adenine dinucleotide phosphate in the cytosol. Fatty acid synthase  n C120 (EC 2.3.1.85), encoded by k141_21_4 or (k141_21_4 and k141_75_40).
- Dodecanoate (n-C12:0) + 3 H+ + Malonyl CoA + 2 Nicotinamide adenine dinucleotide phosphate - reduced → CO2 + Coenzyme A + H2O + 2 Nicotinamide adenine dinucleotide phosphate + Tetradecanoate (n-C14:0) in the cytosol. Fatty acid synthase  n C140 (EC 2.3.1.85), encoded by k141_21_4 or (k141_21_4 and k141_75_40).
- ATP + 7 Coenzyme A + 6 Flavin adenine dinucleotide oxidized + 6 H2O + 6 Nicotinamide adenine dinucleotide + Tetradecanoate (n-C14:0) → 7 Acetyl-CoA + AMP + 6 Flavin adenine dinucleotide reduced + 6 H+ + 6 Nicotinamide adenine dinucleotide - reduced + Diphosphate in the cytosol. Fatty acid oxidation (tetradecanoate), encoded by k141_17_15.
- 3 H+ + Malonyl CoA + 2 Nicotinamide adenine dinucleotide phosphate - reduced + Tetradecanoate (n-C14:0) → CO2 + Coenzyme A + H2O + Hexadecanoate (n-C16:0) + 2 Nicotinamide adenine dinucleotide phosphate in the cytosol. Fatty acid synthase  n C160 (EC 2.3.1.85), encoded by k141_21_4 or (k141_21_4 and k141_75_40).
- ATP + 8 Coenzyme A + 7 Flavin adenine dinucleotide oxidized + 7 H2O + Hexadecanoate (n-C16:0) + 7 Nicotinamide adenine dinucleotide → 8 Acetyl-CoA + AMP + 7 Flavin adenine dinucleotide reduced + 7 H+ + 7 Nicotinamide adenine dinucleotide - reduced + Diphosphate in the cytosol. Fatty acid oxidation (n-C16:0), encoded by k141_17_15.
- 3 H+ + Hexadecanoate (n-C16:0) + Malonyl CoA + 2 Nicotinamide adenine dinucleotide phosphate - reduced → CO2 + Coenzyme A + H2O + 2 Nicotinamide adenine dinucleotide phosphate + Octadecanoate (n-C18:0) in the cytosol. Fatty acid synthase  n C180 (EC 2.3.1.85), encoded by k141_21_4 or (k141_21_4 and k141_75_40).
- ATP + 9 Coenzyme A + 8 Flavin adenine dinucleotide oxidized + 8 H2O + 8 Nicotinamide adenine dinucleotide + Octadecanoate (n-C18:0) → 9 Acetyl-CoA + AMP + 8 Flavin adenine dinucleotide reduced + 8 H+ + 8 Nicotinamide adenine dinucleotide - reduced + Diphosphate in the cytosol. Fatty acid oxidation (octadecanoate), encoded by k141_17_15.
- 4 H+ + Hexadecanoate (n-C16:0) + Malonyl CoA + 3 Nicotinamide adenine dinucleotide phosphate - reduced + O2 → CO2 + Coenzyme A + 3 H2O + 3 Nicotinamide adenine dinucleotide phosphate + Octadecenoate (n-C18:1) in the cytosol. Fatty acid synthase  n C181, encoded by k141_21_4 and k141_75_40.
- ATP + 9 Coenzyme A + 7 Flavin adenine dinucleotide oxidized + 8 H2O + 8 Nicotinamide adenine dinucleotide + Octadecenoate (n-C18:1) → 9 Acetyl-CoA + AMP + 7 Flavin adenine dinucleotide reduced + 8 H+ + 8 Nicotinamide adenine dinucleotide - reduced + Diphosphate in the cytosol. FAO10, encoded by k141_17_15.
- 4 H+ + Malonyl CoA + 3 Nicotinamide adenine dinucleotide phosphate - reduced + O2 + Tetradecanoate (n-C14:0) → CO2 + Coenzyme A + 3 H2O + Hexadecenoate (n-C16:1) + 3 Nicotinamide adenine dinucleotide phosphate in the cytosol. Fatty acid synthase  n C161, encoded by k141_21_4 and k141_75_40.
- ATP + 8 Coenzyme A + 6 Flavin adenine dinucleotide oxidized + 7 H2O + Hexadecenoate (n-C16:1) + 7 Nicotinamide adenine dinucleotide → 8 Acetyl-CoA + AMP + 6 Flavin adenine dinucleotide reduced + 7 H+ + 7 Nicotinamide adenine dinucleotide - reduced + Diphosphate in the cytosol. FAO11, encoded by k141_17_15.
- ATP + Coenzyme A + Dodecanoate (n-C12:0) → AMP + Dodecanoyl-CoA (n-C12:0CoA) + Diphosphate in the cytosol. Long-Chain-Fatty-Acid Coenzyme A Ligase, encoded by k141_22_16 or k141_29_26 or k141_45_49 or k141_57_45 or k141_9_18.
- S 3 hydroxy 5Z dodedecenyl CoA + Nicotinamide adenine dinucleotide → 3 oxo 5Z dodedecenyl CoA + H+ + Nicotinamide adenine dinucleotide - reduced in the cytosol. 3 hydroxyacyl CoA dehydrogenase  3 oxo  5Z  dodedecenyl CoA, encoded by k141_17_15.
- 3 oxo 5Z dodedecenyl CoA + Coenzyme A → Acetyl-CoA + 1-decanoyl-CoA in the cytosol. Acetyl CoA C acyltransferase  cis dec 3 enoyl CoA  C101d3, no gene assigned.
- 1-decanoyl-CoA → Trans-Dec-2-enoyl-CoA + H+ in the cytosol. Decenyl coa cis trans isomerization  cis dec 3 enoyl CoA, encoded by k141_17_15.
- 3-hydroxy-(5Z)-dodecenoyl-CoA + Nicotinamide adenine dinucleotide → 3 oxo 5Z tetradecenyl CoA + H+ + Nicotinamide adenine dinucleotide - reduced in the cytosol. 3 hydroxyacyl CoA dehydrogenase  3 oxo  5Z  tetradecenyl CoA, encoded by k141_17_15.
- S 3 hydroxy 5Z 8Z tetradecedienyl CoA + Nicotinamide adenine dinucleotide → 3 oxo 5Z 8Z tetradec dienyl CoA + H+ + Nicotinamide adenine dinucleotide - reduced in the cytosol. 3 hydroxyacyl CoA dehydrogenase  3 oxo  5Z 8Z  tetradec dienyl CoA, encoded by k141_17_15.
- 3 oxo 5Z 8Z tetradec dienyl CoA + Coenzyme A → Acetyl-CoA + Cis cis dodedec 3 6 dienoyl CoA in the cytosol. Acetyl CoA C acyltransferase  cis cis dodedec 3 6 dienoyl CoA, no gene assigned.
- Cis cis dodedec 3 6 dienoyl CoA → Trans cis dodedec 2 6 dienoyl CoA in the cytosol. Cis trans isomerization  cis trans isomerization  3Z 6Z dodec dienoyl CoA, encoded by k141_17_15.
- S 3 hydroxy 6Z dodedecenyl CoA + Nicotinamide adenine dinucleotide → 3 oxo 6Z dodedecenyl CoA + H+ + Nicotinamide adenine dinucleotide - reduced in the cytosol. 3 hydroxyacyl CoA dehydrogenase  3 oxo  6Z  dodedecenyl CoA, encoded by k141_17_15.
- 3 oxo 6Z dodedecenyl CoA + Coenzyme A → Acetyl-CoA + 4 cis decenoyl CoA in the cytosol. Acetyl CoA C acyltransferase  4 cis decenoyl CoA, no gene assigned.
- 3 Hydroxy 4Z decenoyl CoA + Nicotinamide adenine dinucleotide → 3 oxo 4Z decenoyl CoA + H+ + Nicotinamide adenine dinucleotide - reduced in the cytosol. 3 hydroxyacyl CoA dehydrogenase  3 oxo  4Z  decenyl CoA, encoded by k141_17_15.
- H2O + Vaccenyl coenzyme A → Coenzyme A + H+ + Vaccenic acid in the cytosol. Palmitoyl Coenzyme A Hydrolase, encoded by k141_22_83.
- H+ + Malonyl CoA → Acetyl-CoA + CO2 in the cytosol. Malonyl-CoA Decarboxylase cytoplasmic (EC 4.1.1.9), encoded by k141_21_2 and k141_21_3.
- H2O + Phosphatidyl 1D myo inositol → 1,2-Diacyl-sn-glycerol (dihexadecanoyl, n-C16:0) + H+ + 1D-myo-Inositol 1-phosphate in the cytosol. PLCD, no gene assigned.
- H2O + Pentanoyl-CoA → Coenzyme A + H+ + Pentanoate in the cytosol. Fatty acid CoA thioesterase  pentanoate, encoded by k141_22_83.
- ATP + Coenzyme A + Pentanoate → AMP + Diphosphate + Pentanoyl-CoA in the cytosol. Fatty acid  CoA ligase  pentanoate, no gene assigned.
- H2O + Heptanoyl-COA → Coenzyme A + H+ + Heptanoate in the cytosol. Fatty acid CoA thioesterase  heptanoate, encoded by k141_22_83.
- ATP + Coenzyme A + Heptanoate → AMP + Heptanoyl-COA + Diphosphate in the cytosol. Acyl-CoA synthetase (7:0), encoded by k141_9_18.

Subsystem: Fatty Acid Metabolism